Gut microbiome atlas model msp_0906: Phosphonate and phosphinate metabolism
Organism: [Clostridium] sp. 2789STDY5834924 (metagenomic species pangenome msp_0906)
3 reactions.
The model file names no subsystems; reactions are grouped by the subsystem or pathway that their identifiers have in BiGG, VMH, KEGG or MetaCyc, so a group may be only a fragment of its pathway.

reaction | equation | compartment | EC | gene rule | PMID
rxn00462: Phosphoenolpyruvate 2,3-phosphonomutase | Phosphoenolpyruvate => H+ + 3-Phosphonopyruvate | cytosol | 5.4.2.9 | - | -
rxn02900: (2-Aminoethyl)phosphonate:pyruvate aminotransferase | Pyruvate + Ciliatine <=> L-Alanine + Phosphonoacetaldehyde | cytosol | 2.6.1.37 | - | -
rxn14043: acetyl-CoA:demethylphosphinothricin N-acetyltransferase | Acetyl-CoA + Demethylphosphinothricin <=> CoA + N-Adpt | cytosol | 2.3.1.-, 2.3.1.183 | - | -